EMBL GEMs Lactobacillus amylolyticus L6, a genome-scale metabolic model of Lactobacillus amylolyticus L6: subsystems with one or two reactions
The model file names no subsystems; reactions are grouped by the subsystem or pathway that their identifiers have in BiGG, VMH, KEGG or MetaCyc, so a group may be only a fragment of its pathway.

Benzoate degradation
1. 3-oxoadipyl-CoA thiolase (3OXCOAT), EC 2.3.1.174
   CoA + 3-Oxoadipyl-CoA -> Acetyl-CoA + Succinyl-CoA  (cytosol)
   Genes: WP_080881598.1

Lipids
1. Acyl CoA dehydrogenase  2 methylbutnoyl CoA (ACOAD20), EC 1.3.99.2
   O2 + 2 2-Methylbutanoyl-CoA -> 2 H2O + 2 Trans-2-Methylbut-2-enoyl-CoA  (cytosol)

Pyruvate Met
1. Acylphosphatase (2) (ACYP_2), EC 3.6.1.7
   Acetyl phosphate + H2O -> Acetate + H+ + Phosphate  (cytosol)
   Genes: WP_006351587.1

Nucleotides
1. Adenylate kinase (d form) (ADKd)
   DAMP + DATP <-> 2 DADP  (cytosol)
   Genes: WP_006351912.1
2. Adenylate kinase (CYTK2_1)
   CTP + DCMP <-> CDP + DCDP  (cytosol)

Coenzymes and prosthetic groups
1. 4 amino 5 hydroxymethyl 2 methylpyrimidine synthetase (AHMMPS_1)
   5-amino-1-(5-phospho-D-ribosyl)imidazole + H2O -> 4-Amino-5-hydroxymethyl-2-methylpyrimidine + Glycolaldehyde + 0.5 O2 + Phosphate  (cytosol)

IMP Biosynthesis
1. Phosphoribosylaminoimidazole carboxylase (AIRCr), EC 4.1.1.21
   5-amino-1-(5-phospho-D-ribosyl)imidazole + CO2 <-> 5-amino-1-(5-phospho-D-ribosyl)imidazole-4-carboxylate + H+  (cytosol)

Stickland Reaction
1. D-alanine transaminase (ALATA_D), EC 2.6.1.21
   2-Oxoglutarate + D-Alanine <-> D-Glutamate + Pyruvate  (cytosol)

Glycerolipid metabolism
1. Alcohol dehydrogenase  glycerol  NADP (ALCD19y), EC 1.1.1.72
   D-Glyceraldehyde + H+ + NADPH -> Glycerol + NADP+  (cytosol)
   Genes: WP_080882004.1

Methylglyoxal Metabolism
1. Methylglyoxal synthase (MGSA), EC 4.2.3.3
   Dihydroxyacetone phosphate -> Methylglyoxal + Phosphate  (cytosol)
   Genes: WP_080881639.1 (can also be spontaneous)
2. Aldose reductase (methylglyoxal) (ALR2), EC 1.1.1.-
   H+ + Methylglyoxal + NADPH -> Acetol + NADP+  (cytosol)
   Genes: WP_080881861.1

Starch metabolism
1. Amylose hydrolysis by alpha-1,4-amylase (AMYLe)
   199 H2O + Amylose (n=300 repeat units, alpha-1,4-glc) -> 100 D-Glucose + 100 Maltose  (extracellular space)
   Genes: WP_080882024.1

beta-Alanine metabolism
1. B alanine pyruvate aminotransferase (APATr), EC 2.6.1.18
   Beta-Alanine + Pyruvate <-> L-Alanine + Malonate semialdehyde  (cytosol)

Cellulose Metabolism
1. Celluase (CELASE2)
   2 H2O + Cellulose (n=6 repeating units) -> 3 Cellobiose  (cytosol)

Alternate Carbon and Nitrogen source, Amines and Polyamines Metabolism
1. CHOLINE-SULFATASE-RXN (CHOLSH), EC 3.1.6.6
   H2O + Choline sulfate -> Choline + H+ + Sulfate  (cytosol)
   Genes: WP_080881685.1

Glycine, serine and threonine metabolism
1. L-cysteine (CYS), EC 4.2.1.22
   Hydrogen sulfide + L-Serine -> L-Cysteine + H2O  (cytosol)
2. Glycine-cleavage complex (GCCa), EC 1.4.4.2
   Glycine + H+ + Lipoylprotein -> CO2 + S Aminomethyldihydrolipoylprotein  (cytosol)

Folate biosynthesis
1. Dihydroneopterin aldolase (DHNPA_1)
   Dihydroneopterin -> Glycolaldehyde + 2 Amino 4 hydroxy 6 hydroxymethyl 7 8 dihydropteridine  (cytosol)
2. Dihydropteroate synthase (DHPS)
   4-Aminobenzoate + 2 Amino 4 hydroxy 6 hydroxymethyl 7 8 dihydropteridine -> Dihydropteroate + H2O  (cytosol)

Riboflavin metabolism
1. GTP cyclohydrolase II (GTPCII)
   GTP + 3 H2O -> Formate + 2 H+ + Diphosphate + 2 5 Diamino 6 hydroxy 4 5 phosphoribosylamino pyrimidine  (cytosol)
   Genes: WP_080882033.1
2. Diaminohydroxyphosphoribosylaminopyrimidine deaminase (DHPPDA)
   H+ + H2O + 2 5 Diamino 6 hydroxy 4 5 phosphoribosylamino pyrimidine -> 5-Amino-6-(5'-phosphoribosylamino)uracil + Ammonium  (cytosol)
   Genes: WP_080882031.1

Polyprenyl Metabolism
1. Decaprenyl synthase (DPPS), EC 2.5.1.91
   Farnesyl diphosphate + 7 Isopentenyl diphosphate -> 7 Diphosphate + All trans Decaprenyl diphosphate  (cytosol)
2. Undecaprenyl-diphosphate synthase (UDPDPS)
   Isopentenyl diphosphate + All trans Decaprenyl diphosphate -> Diphosphate + Undecaprenyl diphosphate  (cytosol)
   Genes: WP_080881319.1

Fatty Acid Metabolism
1. FAO10
   ATP + 9 CoA + 7 FAD + 8 H2O + 8 NAD+ + Octadecenoate (n-C18:1) -> 9 Acetyl-CoA + AMP + 7 FADH2 + 8 H+ + 8 NADH + Diphosphate  (cytosol)
2. FAS200
   3 H+ + Malonyl-CoA + 2 NADPH + Octadecanoate (n-C18:0) -> CO2 + CoA + H2O + 2 NADP+ + Arachidic acid  (cytosol)

Fatty acid synthesis
1. Fatty acid biosynthesis (n-C20:0) (FASC200ACP)
   3 H+ + Malonyl-[acyl-carrier protein] + 2 NADPH + Octadecanoyl-ACP (n-C18:0ACP) -> Acyl carrier protein + CO2 + H2O + 2 NADP+ + Eicosanoyl-ACP (n-C20:0)  (cytosol)

Fructose and mannose metabolism
1. D Fructose 1 phosphate D glyceraldehyde 3 phosphate lyase (FBA2), EC 4.1.2.13
   D-Fructose 1-phosphate <-> Dihydroxyacetone phosphate + D-Glyceraldehyde  (cytosol)
   Genes: WP_080881215.1

Phosphate and sulfur
1. FMN dependent monooxygenase  butanesulfonate (FDMO2_1)
   O2 + Butanesulfonate + Flavin mononucleotide reduced -> Butanal + FMN + H+ + H2O + Sulfite  (cytosol)

Membrane bioenergetics
1. FMN reductase  NADPH dependent (FMNRy)
   FMN + H+ + NADPH -> NADP+ + Flavin mononucleotide reduced  (cytosol)
   Genes: WP_080881670.1

Galactose metabolism
1. Galactose 1 phosphate uridylyltransferase (GALT), EC 2.7.7.64
   Alpha-D-Galactose 1-phosphate + H+ + UTP <-> Diphosphate + UDPgalactose  (cytosol)
   Genes: WP_080881260.1
2. Raffinose galactohydrolase (RAFGH), EC 3.2.1.22
   H2O + Raffinose -> D-Galactose + Sucrose  (cytosol)
   Genes: WP_080882025.1

One carbon pool by folate
1. Glycine cleavage complex (GCCb), EC 2.1.2.10
   5,6,7,8-Tetrahydrofolate + S Aminomethyldihydrolipoylprotein -> 5,10-Methylenetetrahydrofolate + Ammonium + Dihydrolipolprotein  (cytosol)

Glutamate metabolism
1. Glutamine synthetase (GLNS), EC 6.3.1.2
   ATP + L-Glutamate + Ammonium -> ADP + L-Glutamine + H+ + Phosphate  (cytosol)
   Genes: WP_006351570.1

Putative Transporters
1. 4-aminobutyrate/glutamate antiport (GLUABUTt7)
   4-Aminobutanoate [cytosol] + L-Glutamate [extracellular space] <-> L-Glutamate [cytosol] + 4-Aminobutanoate [extracellular space]
   Genes: WP_080881001.1

Glycogen Metabolism
1. Glycogen hydrolysis by samylases (GLYCOe)
   1124 H2O + Glycogen (n=1500 repeat units) (glc alpha 1,4/6 glc) -> 750 D-Glucose + 375 Maltose  (extracellular space)
   Genes: WP_080882024.1

Glyoxylate and dicarboxylate metabolism
1. Glycolate oxidase (GLYCTO1), EC 1.1.3.15
   Glycolate + O2 -> Glyoxylate + Hydrogen peroxide  (cytosol)
   Genes: WP_080882035.1

Tyrosine, Tryptophan, and Phenylalanine Metabolism
1. Indole 3 pyruvate decarboxylase (INDPYRD), EC 4.1.1.74
   H+ + Indolepyruvate <-> CO2 + Indole 3 acetaldehyde  (cytosol)

Inositol Metabolism
1. Methylmalonate-semialdehyde dehydrogenase (malonic semialdehyde) (MMSAD3), EC 1.2.1.27
   CoA + Malonate semialdehyde + NAD+ -> Acetyl-CoA + CO2 + NADH  (cytosol)

Energy Metabolism
1. NAD:FAD oxidoreductase (NADFADOR)
   FADH2 + 2 NAD+ + Ferredoxin (reduced form 4:2) <-> FAD + 2 NADH + Ferredoxin (oxidized form 4:2)  (cytosol)

Nicotinate and nicotinamide metabolism
1. NAPRTase (NAPRT), EC 2.4.2.11
   H+ + Nicotinate + 5-Phospho-alpha-D-ribose 1-diphosphate -> Nicotinate D-ribonucleotide + Diphosphate  (cytosol)
   Genes: WP_080881649.1

Histidine metabolism
1. N-Formyl-L-glutamate amidohydrolase (NFORGLUAH), EC 3.5.1.68
   H2O + N-Formyl-L-glutamate -> Formate + L-Glutamate + 2 H+  (cytosol)
2. Phosphoribosylpyrophosphate synthetase (PRPPS), EC 2.7.6.1
   ATP + Alpha-D-Ribose 5-phosphate <-> AMP + H+ + 5-Phospho-alpha-D-ribose 1-diphosphate  (cytosol)
   Genes: WP_006351973.1

Biomass and maintenance functions
1. Nucleoside-triphosphatase (ATP) (NTP1), EC 3.6.4.9
   ATP + H2O -> ADP + H+ + Phosphate  (cytosol)
   Genes: WP_080881129.1 or WP_080881284.1 or WP_080881331.1
2. ATP maintenance requirement (ATPM), EC 3.6.1.15, 3.6.1.3, 3.6.1.5
   ATP + H2O -> ADP + H+ + Phosphate  (cytosol)
   Genes: none (spontaneous)

Amino Acid Metabolism
1. Pyridoxal-5-phosphate synthase (PLPS)
   Glyceraldehyde 3-phosphate + L-Glutamine + Alpha-D-Ribose 5-phosphate -> L-Glutamate + H+ + 3 H2O + Phosphate + Pyridoxal 5'-phosphate  (cytosol)

Propanoate metabolism
1. Propionyl-CoA carboxylase (PPCOAC), EC 6.4.1.3
   ATP + Bicarbonate + Propanoyl-CoA -> ADP + H+ + (S)-Methylmalonyl-CoA + Phosphate  (cytosol)

Respiration
1. Polyphosphate kinase (PPK2r)
   ATP + Diphosphate -> ADP + Inorganic triphosphate  (cytosol)
   Genes: WP_080881962.1

Vitamins and Cofactor Biosynthesis
1. Phosphopantothenate-cysteine ligase (PPNCL), EC 6.3.2.5
   D-4'-Phosphopantothenate + CTP + L-Cysteine -> N-((R)-4-Phosphopantothenoyl)-L-cysteine + CDP + H+ + Phosphate  (cytosol)
   Genes: WP_080881442.1

Vitamin B6 metabolism
1. Pyridoxine oxidase (PYDXNO), EC 1.4.3.5
   O2 + Pyridoxine -> Hydrogen peroxide + Pyridoxal  (cytosol)

Raffinose Metabolism
1. Raffinose hydrolyzing enzyme (RAFH), EC 3.2.1.26
   H2O + Raffinose -> D-Fructose + Melibiose  (cytosol)
   Genes: WP_080881183.1

Pentose and glucuronate interconversions
1. RBK Dr (RBK_Dr), EC 2.7.1.16, 2.7.1.47
   ATP + D-Ribulose -> ADP + H+ + D-Ribulose 5-phosphate  (cytosol)

Alanine, aspartate and glutamate metabolism
1. Serine-pyruvate aminotransferase (SPTc), EC 2.6.1.51
   Pyruvate + L-Serine <-> L-Alanine + Hydroxypyruvate  (cytosol)

Lipopolysaccharide biosynthesis
1. DTDP-4-dehydrorhamnose reductase (TDPDRRr), EC 1.1.1.133
   DTDP-L-rhamnose + NADP+ <-> DTDP-4-dehydro-6-deoxy-L-mannose + H+ + NADPH  (cytosol)
   Genes: WP_080881733.1

Tryptophan metabolism
1. Tryptophan transaminase (TRPTA), EC 2.6.1.27
   2-Oxoglutarate + L-Tryptophan <-> L-Glutamate + Indolepyruvate  (cytosol)
   Genes: WP_080881292.1

Aminosugar metabolism
1. UDP-N-acetyl-D-glucosamine 2-epimerase (Hydrolysis) (UAG2EMA), EC 5.1.3.7
   H2O + UDP-N-acetyl-D-glucosamine -> N-Acetyl-D-mannosamine + H+ + UDP  (cytosol)
   Genes: WP_006352684.1